blankName (saracardoso/Metabolic_Models): genome-scale metabolic model of Homo sapiens
File 31_scrEXT001_Memory CD8 Tcells.xml.gz in the GitHub repository saracardoso/Metabolic_Models.

The model has 11894 reactions, 7131 metabolites and 3052 genes. Metabolites by compartment: cytosol 2708, extracellular 1599, mitochondria 817, endoplasmic reticulum 783, peroxisome 422, lysosome 395, Golgi apparatus 286, nucleus 120, inner mitochondria 1.

Subsystems (reactions, genes):
- Transport reactions: 4034, 586
- Exchange/demand reactions: 1497, 0
- Drug metabolism: 572, 55
- Fatty acid oxidation: 455, 65
- Peptide metabolism: 242, 0
- Bile acid biosynthesis: 230, 97
- Formation and hydrolysis of cholesterol esters: 173, 4
- Leukotriene metabolism: 169, 205
- Carnitine shuttle (endoplasmic reticular): 131, 7
- Xenobiotics metabolism: 122, 98
- Sphingolipid metabolism: 120, 134
- Nucleotide metabolism: 118, 159
- Arachidonic acid metabolism: 118, 107
- Carnitine shuttle (mitochondrial): 112, 8
- Phenylalanine, tyrosine and tryptophan biosynthesis: 106, 109
- Purine metabolism: 104, 138
- Glycerophospholipid metabolism: 94, 109
- Inositol phosphate metabolism: 87, 108
- N-glycan metabolism: 84, 69
- Keratan sulfate degradation: 76, 13
- Omega-3 fatty acid metabolism: 75, 53
- Glycerolipid metabolism: 74, 66
- Pyrimidine metabolism: 73, 75
- Steroid metabolism: 73, 92
- Fatty acid activation (cytosolic): 67, 17
- Arginine and proline metabolism: 65, 53
- Glycine, serine and threonine metabolism: 63, 50
- Retinol metabolism: 63, 99
- Fatty acid biosynthesis: 62, 22
- Acyl-CoA hydrolysis: 62, 8
- Estrogen metabolism: 62, 71
- Folate metabolism: 62, 18
- Prostaglandin biosynthesis: 61, 39
- Beta oxidation of even-chain fatty acids (mitochondrial): 59, 13
- Keratan sulfate biosynthesis: 59, 22
- Cholesterol metabolism: 57, 31
- Carnitine shuttle (cytosolic): 56, 3
- Fatty acid activation (endoplasmic reticular): 55, 11
- Tyrosine metabolism: 53, 40
- Miscellaneous: 53, 68
- Valine, leucine, and isoleucine metabolism: 52, 48
- Beta oxidation of even-chain fatty acids (peroxisomal): 50, 9
- Blood group biosynthesis: 49, 16
- Tricarboxylic acid cycle and glyoxylate/dicarboxylate metabolism: 47, 53
- Chondroitin / heparan sulfate biosynthesis: 45, 44
- Vitamin E metabolism: 45, 55
- Chondroitin sulfate degradation: 44, 17
- Glycolysis / Gluconeogenesis: 40, 81
- Cysteine and methionine metabolism: 40, 39
- Glycosphingolipid biosynthesis-lacto and neolacto series: 40, 25
- Omega-6 fatty acid metabolism: 39, 38
- Starch and sucrose metabolism: 38, 31
- Beta oxidation of unsaturated fatty acids (n-9) (peroxisomal): 38, 9
- Beta oxidation of odd-chain fatty acids (mitochondrial): 38, 12
- Alanine, aspartate and glutamate metabolism: 37, 37
- Lysine metabolism: 37, 46
- Protein degradation: 35, 21
- Pyruvate metabolism: 33, 47
- Bile acid recycling: 33, 16
- Amino sugar and nucleotide sugar metabolism: 32, 31
- Fatty acid biosynthesis (unsaturated): 32, 15
- Glycosphingolipid biosynthesis-ganglio series: 32, 24
- Nicotinate and nicotinamide metabolism: 32, 48
- Fatty acid biosynthesis (even-chain): 30, 6
- Eicosanoid metabolism: 30, 32
- Heparan sulfate degradation: 30, 13
- Pentose phosphate pathway: 29, 29
- Fatty acid biosynthesis (odd-chain): 29, 1
- Linoleate metabolism: 29, 61
- Androgen metabolism: 29, 23
- Glycosylphosphatidylinositol (GPI)-anchor biosynthesis: 29, 25
- Vitamin D metabolism: 28, 10
- Cholesterol biosynthesis 1 (Bloch pathway): 27, 21
- Biopterin metabolism: 27, 12
- Pool reactions: 25, 19
- Protein assembly: 24, 13
- Beta oxidation of poly-unsaturated fatty acids (mitochondrial): 22, 11
- Galactose metabolism: 21, 29
- Propanoate metabolism: 21, 45
- Acylglycerides metabolism: 21, 39
- Beta oxidation of phytanic acid (peroxisomal): 21, 24
- Beta oxidation of unsaturated fatty acids (n-9) (mitochondrial): 21, 14
- Glycosphingolipid metabolism: 21, 78
- Isolated: 21, 474
- Aminoacyl-tRNA biosynthesis: 20, 20
- Fatty acid elongation (even-chain): 20, 15
- O-glycan metabolism: 19, 33
- Beta oxidation of di-unsaturated fatty acids (n-6) (peroxisomal): 19, 11
- Beta oxidation of di-unsaturated fatty acids (n-6) (mitochondrial): 19, 16
- Pantothenate and CoA biosynthesis: 19, 15
- Porphyrin metabolism: 18, 18
- Fructose and mannose metabolism: 17, 27
- Glutathione metabolism: 17, 33
- Beta oxidation of unsaturated fatty acids (n-7) (mitochondrial): 17, 14
- Cholesterol biosynthesis 3 (Kandustch-Russell pathway): 16, 9
- Pentose and glucuronate interconversions: 15, 13
- Histidine metabolism: 15, 45
- Tryptophan metabolism: 14, 19
- Biotin metabolism: 14, 4
- Beta-alanine metabolism: 13, 19
- Beta oxidation of branched-chain fatty acids (mitochondrial): 13, 10
- Serotonin and melatonin biosynthesis: 13, 29
- Metabolism of other amino acids: 12, 9
- Fatty acid elongation (odd-chain): 12, 15
- Fatty acid desaturation (even-chain): 12, 6
- Dietary fiber binding: 12, 0
- Glucocorticoid biosynthesis: 11, 8
- Ascorbate and aldarate metabolism: 11, 8
- Vitamin B6 metabolism: 11, 8
- Oxidative phosphorylation: 10, 100
- ROS detoxification: 10, 4
- Terpenoid backbone biosynthesis: 10, 8
- Glycosphingolipid biosynthesis-globo series: 10, 13
- Ubiquinone synthesis: 10, 3
- Artificial reactions: 9, 0
- Protein modification: 8, 205
- Sulfur metabolism: 8, 7
- C5-branched dibasic acid metabolism: 8, 3
- Carnitine shuttle (peroxisomal): 8, 7
- Beta oxidation of unsaturated fatty acids (n-7) (peroxisomal): 8, 9
- Ether lipid metabolism: 8, 40
- Phosphatidylinositol phosphate metabolism: 8, 9
- Butanoate metabolism: 7, 18
- Riboflavin metabolism: 6, 13
- Thiamine metabolism: 6, 3
- Vitamin A metabolism: 6, 7
- Phenylalanine metabolism: 6, 3
- Cholesterol biosynthesis 2: 4, 3
- Heme synthesis: 4, 2
- Vitamin B12 metabolism: 3, 2
- Heme degradation: 3, 3
- CoA synthesis: 3, 1
- Fatty acid desaturation (odd-chain): 2, 2
- Urea cycle: 2, 1
- Hippurate metabolism: 2, 0
- Lipoic acid metabolism: 1, 1
- Beta oxidation of odd-chain fatty acids (peroxisomal): 1, 0
- Vitamin C metabolism: 1, 0
- Vitamin B2 metabolism: 1, 1
- CoA catabolism: 1, 0

Biomass reaction Protein pool for biomass reaction: 0.0721 glycyl-tRNA(gly) + 0.0801 L-alanyl-tRNA(ala) + 0.0512 L-arginyl-tRNA(arg) + 0.0375 L-asparaginyl-tRNA(asn) + 0.0556 L-aspartyl-tRNA(asp) + 0.0183 L-cysteinyl-tRNA(cys) + 0.0428 L-glutaminyl-tRNA(gln) + 0.0783 L-glutamyl-tRNA(glu) + 0.0228 L-histidyl-tRNA(his) + 0.0442 L-isoleucyl-tRNA(ile) + 0.0911 L-leucyl-tRNA(leu) + 0.0719 L-lysyl-tRNA(lys) + 0.0222 L-methionyl-tRNA(met) + 0.0368 L-phenylalanyl-tRNA(phe) + 0.051 L-prolyl-tRNA(pro) + 0.0661 L-seryl-tRNA(ser) + 0.0535 L-threonyl-tRNA(thr) + 0.0098 L-tryptophanyl-tRNA(trp) + 0.0281 L-tyrosyl-tRNA(tyr) + 0.0667 L-valyl-tRNA(val) => 0.0801 tRNA(ala) + 0.0512 tRNA(arg) + 0.0375 tRNA(asn) + 0.0556 tRNA(asp) + 0.0183 tRNA(cys) + 0.0428 tRNA(gln) + 0.0783 tRNA(glu) + 0.0721 tRNA(gly) + 0.0228 tRNA(his) + 0.0442 tRNA(ile) + 0.0911 tRNA(leu) + 0.0719 tRNA(lys) + 0.0222 tRNA(met) + 0.0368 tRNA(phe) + 0.051 tRNA(pro) + 0.0661 tRNA(ser) + 0.0535 tRNA(thr) + 0.0098 tRNA(trp) + 0.0281 tRNA(tyr) + 0.0667 tRNA(val) + protein pool biomass

Biomass reaction Lipid pool for biomass reaction: 0.1155 cholesterol + 0.0115 cholesterol-ester pool + 0.0205 CL pool + 0.5029 PC-LD pool + 0.1905 PE-LD pool + 0.0692 PI pool + 0.019 PS-LD pool + 0.0613 SM pool + 0.0096 PG-CL pool => lipid pool biomass